Reactions with no subsystem in Bacteroides coprocola (metagenomic species pangenome msp_0043) (part 1 of 3)
Subsystem of Gut microbiome atlas model msp_0043, a genome-scale metabolic model of Bacteroides coprocola (metagenomic species pangenome msp_0043). It holds 594 reactions.

1. Ferrocytochrome-c:hydrogen-peroxide oxidoreductase (rxn00014), EC 1.11.1.5
   H2O2 + 2 H+ + 2 Cytochrome c2+ -> 2 H2O + 2 Cytochrome c3+  (cytosol)

2. CoA:NAD+ oxidoreductase (rxn00067), EC 1.8.1.14
   NADH + H+ + CoA-disulfide -> NAD + 2 CoA  (cytosol)

3. Triphosphate phosphohydrolase (rxn00106), EC 3.6.1.25, 3.6.1.1
   Phosphate + PPi -> H2O + Triphosphate  (cytosol)

4. ATP:polyphosphate phosphotransferase (rxn00104), EC 2.7.4.1
   ADP + H+ + Triphosphate -> ATP + PPi  (cytosol)

5. adenylate kinase (Inorganic triphosphate) (rxn10052), EC 2.7.4.3
   AMP + H+ + Triphosphate <-> ADP + PPi  (cytosol)

6. Adenosine 3',5'-bisphosphate 3'(2')-phosphohydrolase (rxn00137), EC 3.1.3.7
   H2O + Adenosine 3-5-bisphosphate -> Phosphate + AMP + H+  (cytosol)

7. Acetamide amidohydrolase (rxn00231), EC 3.5.1.4
   H2O + Acetamide -> NH3 + Acetate  (cytosol)

8. D-Mannose-6-phosphate ketol-isomerase (rxn00559), EC 5.3.1.8
   D-mannose-6-phosphate <-> D-fructose-6-phosphate  (cytosol)

9. Pyrophosphate:D-fructose-6-phosphate 1-phosphotransferase (rxn00551), EC 2.7.1.90
   PPi + D-fructose-6-phosphate -> Phosphate + H+ + D-fructose-1,6-bisphosphate  (cytosol)

10. CTP:D-fructose-6-phosphate 1-phosphotransferase (rxn00554), EC 2.7.1.11
   CTP + D-fructose-6-phosphate -> CDP + D-fructose-1,6-bisphosphate  (cytosol)

11. CTP:pyruvate O2-phosphotransferase (rxn00411), EC 2.7.1.40
   Phosphoenolpyruvate + CDP -> Pyruvate + CTP  (cytosol)

12. Cystathionine L-homocysteine-lyase (deaminating) (rxn00950), EC 4.4.1.8
   H2O + Cystathionine <-> NH3 + Pyruvate + Homocysteine  (cytosol)

13. 2-Acetolactate pyruvate-lyase (carboxylating) (rxn02185), EC 2.2.1.6
   TPP + ALCTT <-> Pyruvate + 2-Hydroxyethyl-ThPP  (cytosol)

14. rxn05938, EC 1.2.7.1
   CoA + Pyruvate + Oxidizedferredoxin -> CO2 + Acetyl-CoA + H+ + Reducedferredoxin  (cytosol)

15. Acetyl-CoA:maltose O-acetyltransferase (rxn01133), EC 2.3.1.79
   Acetyl-CoA + Maltose -> CoA + Acetyl-maltose  (cytosol)

16. Acetyl-CoA:kanamycin-B N6'-acetyltransferase (rxn01379), EC 2.3.1.82
   Acetyl-CoA + Bekanamycin -> CoA + H+ + N6'-Acetylkanamycin-B  (cytosol)

17. Acetyl-CoA:chloramphenicol O3-acetyltransferase (rxn02199), EC 2.3.1.28
   Acetyl-CoA + Chloramphenicol -> CoA + Chloramphenicol 3-acetate  (cytosol)

18. Acyl-CoA:beta-D-galactoside 6-acetyltransferase (rxn06190), EC 2.3.1.18
   Acetyl-CoA + beta-D-Galactoside -> CoA + 6-Acetyl-beta-D-galactoside  (cytosol)

19. Acetyl-CoA:carbon-dioxide ligase (ADP-forming) (rxn06673), EC 6.4.1.2
   Acetyl-CoA + Carboxybiotin-carboxyl-carrier protein -> Malonyl-CoA + Holo-[carboxylase]  (cytosol)

20. Biomass_Bacteria
   54.613 H2O + 59.98 ATP + 0.001787 NAD + 4.5e-05 NADH + 0.000335 NADPH + 0.000112 NADP + 0.000168 CoA + 0.01128 NH3 + 0.000223 FAD + 0.000223 Pyridoxal phosphate + 0.000223 S-Adenosyl-L-methionine + 0.000279 Acetyl-CoA + 0.2557 L-Glutamate + 0.000223 Heme + 0.003008 Mn2+ + 0.5953 Glycine + 0.003008 Zn2+ + 0.4991 L-Alanine + 0.2091 GTP + 0.3334 L-Lysine + 0.2342 L-Aspartate + 0.000223 GSH + 0.00376 Sulfate + 0.2874 L-Arginine + 0.1298 CTP + 0.2557 L-Glutamine + 0.2097 L-Serine + 0.000223 TPP + 0.003008 Cu2+ + 0.1493 L-Methionine + 0.1401 UTP + 0.004512 Ca2+ + 0.05523 L-Tryptophan + 0.18 L-Phenylalanine + 0.134 L-Tyrosine + 3.1e-05 Malonyl-CoA + 9.8e-05 Succinyl-CoA + 0.08899 L-Cysteine + 0.000223 Tetrahydrofolate + 0.004512 Cl- + 0.4378 L-Leucine + 0.02481 dATP + 0.03327 Putrescine + 0.0921 L-Histidine + 0.000223 5-10-Methylenetetrahydrofolate + 0.2148 L-Proline + 0.2342 L-Asparagine + 0.003008 Co2+ + 0.4119 L-Valine + 0.2465 L-Threonine + 0.000223 10-Formyltetrahydrofolate + 0.000223 Chorismate + 0.000223 Riboflavin + 0.02561 dGTP + 0.007519 Mg + 0.006744 Spermidine + 0.2823 L-Isoleucine + 0.000223 5-Methyltetrahydrofolate + 0.02561 dCTP + 0.02481 TTP + 0.000223 Siroheme + 5.5e-05 Bactoprenyl diphosphate + 0.006767 Fe2+ + 0.006767 fe3 + 0.001345 two linked disacharide tripeptide murein units (uncrosslinked, middle of chain) + 0.000605 two disacharide linked murein units, tripeptide crosslinked tetrapeptide (A2pm->D-ala) (middle of chain) + 0.005381 two linked disacharide tetrapeptide murein units (uncrosslinked, middle of chain) + 0.005448 two disacharide linked murein units, tetrapeptide corsslinked tetrapeptide (A2pm->D-ala) (middle of chain) + 0.000673 three disacharide linked murein units (tetrapeptide crosslinked tetrapeptide (A2pm->D-ala) & tetrapeptide corsslinked tetrapeptide (A2pm->D-ala)) (middle of chain) -> 59.81 ADP + 58.8062 Phosphate + 0.7498 PPi + 59.81 H+ + Biomass  (cytosol)

21. biotin-carboxyl-carrier-protein:carbon-dioxide ligase (ADP-forming) (rxn06672), EC 6.3.4.14
   ATP + H2CO3 + Holo-[carboxylase] <-> ADP + Phosphate + H+ + Carboxybiotin-carboxyl-carrier protein  (cytosol)

22. Acetyl-CoA:heparan-alpha-D-glucosaminide N-acetyltransferase (rxn06699), EC 2.3.1.78
   Acetyl-CoA + Heparan sulfate alpha-D-glucosaminide <-> CoA + Heparan sulfate N-acetyl-alpha-D-glucosaminide  (cytosol)

23. D-glucose O-acetyltransferase (rxn08607), EC 2.3.1.79
   Acetyl-CoA + D-Glucose -> CoA + 6-Acetyl-D-glucose  (cytosol)

24. Spermidine acetyltransferase (N8) (rxn09265), EC 2.3.1.57
   Acetyl-CoA + Spermidine -> CoA + H+ + N8-Acetylspermidine  (cytosol)

25. Spermidine acetyltransferase (spermine) (rxn09949), EC 2.3.1.57
   2 Acetyl-CoA + Spermine -> 2 CoA + 2 H+ + N1,N12-Diacetylspermine  (cytosol)

26. acetyl-CoA:phosphinothricin N-acetyltransferase (rxn14279), EC 2.3.1.183
   Acetyl-CoA + Phosphinothricin <-> CoA + N-Acetylphinothricin  (cytosol)

27. L-Glutamate:ferredoxin oxidoreductase (transaminating) (rxn05760), EC 1.4.7.1
   2 L-Glutamate + Oxidizedferredoxin <-> 2-Oxoglutarate + L-Glutamine + 2 H+ + Reducedferredoxin  (cytosol)

28. 4-Hydroxy-L-glutamate:2-oxoglutarate aminotransferase (rxn02339), EC 2.6.1.23, 2.6.1.1
   2-Oxoglutarate + 4-Hydroxy-L-glutamate <-> L-Glutamate + 4-Hydroxy-2-oxoglutarate  (cytosol)

29. 10-Formyltetrahydrofolate:L-glutamate ligase (ADP-forming) (rxn01210), EC 6.3.2.12, 6.3.2.17
   ATP + L-Glutamate + 10-Formyltetrahydrofolate -> ADP + Phosphate + H+ + 10-Formyl-THF-L-glutamate  (cytosol)

30. 10-Formyltetrahydrofolyl L-glutamate:L-glutamate gamma-ligase (rxn06882), EC 6.3.2.17
   ATP + L-Glutamate + 10-Formyl-THF-L-glutamate -> ADP + Phosphate + H+ + 10-Formyl-THF-polyglutamate  (cytosol)

31. Oxalosuccinate:NADP+ oxidoreductase (decarboxylating) (rxn05794), EC 1.1.1.42
   NADPH + CO2 + 2-Oxoglutarate -> NADP + 2 H+ + Oxalosuccinate  (cytosol)

32. 2-oxoglutarate synthase (rev) (rxn05939), EC 1.2.7.3
   CO2 + H+ + Succinyl-CoA + Reducedferredoxin <-> CoA + 2-Oxoglutarate + Oxidizedferredoxin  (cytosol)

33. rxn11732, EC 1.1.1.95
   NADH + 2-Oxoglutarate + H+ -> NAD + 2-Hydroxyglutarate  (cytosol)

34. Reduced ferredoxin:H+ oxidoreductase (rxn05759), EC 1.12.7.2
   2 Oxidizedferredoxin + H2 -> 2 H+ + 2 Reducedferredoxin  (cytosol)

35. Ferredoxin:NADP+ oxidoreductase (rxn05937), EC 1.18.1.2
   NADP + H+ + Reducedferredoxin <-> NADPH + Oxidizedferredoxin  (cytosol)

36. 2-oxobutanoate:ferredoxin 2-oxidoreductase (CoA-propionylating) (rxn05940), EC 1.2.7.1, 1.2.7.2
   CoA + 2-Oxobutyrate + Oxidizedferredoxin <-> CO2 + H+ + Propionyl-CoA + Reducedferredoxin  (cytosol)

37. 3-(indol-3-yl)pyruvate:ferredoxin oxidoreductase (rxn07193), EC 1.2.7.8
   CO2 + H+ + S-2-(Indol-3-yl)acetyl-CoA + Reducedferredoxin -> CoA + Indolepyruvate + Oxidizedferredoxin  (cytosol)

38. Phosphoenolpyruvate:protein-L-histidine N-pros-phosphotransferase (rxn06200), EC 2.7.3.9
   Pyruvate + H+ + Protein N-pros-phosphohistidine -> Phosphoenolpyruvate + Protein histidine  (cytosol)

39. UTP:pyruvate O2-phosphotransferase (rxn00460), EC 2.7.1.40
   UDP + Phosphoenolpyruvate -> Pyruvate + UTP  (cytosol)

40. PDH2 (rxn10951), EC 1.2.7.1
   CoA + Pyruvate + FMN + H+ -> CO2 + Acetyl-CoA + FMNH2  (cytosol)

41. TMDSf (rxn11007), EC 2.1.1.45
   5-10-Methylenetetrahydrofolate + dUMP + FMNH2 <-> FMN + Tetrahydrofolate + dTMP  (cytosol)

42. 5,6,7,8-Tetrahydrofolate:NAD+ oxidoreductase (rxn00685), EC 1.5.1.3
   NAD + Tetrahydrofolate -> NADH + 3 H+ + Folate  (cytosol)

43. 5,6,7,8-Tetrahydrofolate:NADP+ oxidoreductase (rxn00687), EC 1.5.1.3
   NADP + Tetrahydrofolate -> NADPH + 3 H+ + Folate  (cytosol)

44. glycine-cleavage system (lipoamide) irreversible, mitochondrial (rxn09498), EC 2.1.2.10
   Tetrahydrofolate + S-aminomethyldihydrolipoamide <-> NH3 + 5-10-Methylenetetrahydrofolate + Dihydrolipoamide  (cytosol)

45. 5-Methyltetrahyfrofolate:(acceptor) oxidoreductase (rxn00909), EC 1.5.1.20, 1.7.99.5
   5-10-Methylenetetrahydrofolate + FADH2 <-> FAD + 5-Methyltetrahydrofolate  (cytosol)

46. Dihydrolipoamide:NAD+ oxidoreductase (rxn01241), EC 1.8.1.4
   NAD + Dihydrolipoamide <-> NADH + H+ + Lipoamide  (cytosol)

47. glycine-cleavage complex (lipoamide), mitochondrial (rxn09499), EC 1.4.4.2
   Glycine + H+ + Lipoamide <-> CO2 + S-aminomethyldihydrolipoamide  (cytosol)

48. (S)-2-methylbutanoyl-CoA:enzyme N6-(dihydrolipoyl)lysine (rxn02271), EC 2.3.1.168
   Dihydrolipoamide + 2-Methylbutyryl-CoA <-> CoA + S-(2-Methylbutanoyl)-dihydrolipoamide  (cytosol)

49. 3-methylbutanoyl-CoA:enzyme N6-(dihydrolipoyl)lysine (rxn02867), EC 2.3.1.168
   Dihydrolipoamide + Isovaleryl-CoA <-> CoA + S-(3-Methylbutanoyl)-dihydrolipoamide  (cytosol)

50. 4-oxalcitromalate aldolase (rxn12707), EC 4.1.3.17
   4-oxalcitromalate <-> Pyruvate + Oxaloacetate  (cytosol)

51. rxn90004, EC 2.7.1.40
   Pyruvate + dCTP <-> Phosphoenolpyruvate + dCDP  (cytosol)

52. ITP:pyruvate O2-phosphotransferase (rxn00517), EC 2.7.1.40
   Phosphoenolpyruvate + IDP -> Pyruvate + ITP  (cytosol)

53. rxn90005, EC 2.7.1.40
   Pyruvate + TTP <-> Phosphoenolpyruvate + dTDP  (cytosol)

54. ITP:D-fructose-6-phosphate 1-phosphotransferase (rxn00557), EC 2.7.1.11
   ITP + D-fructose-6-phosphate -> IDP + D-fructose-1,6-bisphosphate  (cytosol)

55. adentylate kinase (ITP) (rxn08067), EC 2.7.4.3
   AMP + ITP <-> ADP + IDP  (cytosol)

56. ITP:Sedoheptulose 7-phosphate 1-phosphotransferase (rxn01348), EC 2.7.1.11
   ITP + Sedoheptulose7-phosphate -> IDP + Sedoheptulose 1,7-bisphosphate  (cytosol)

57. UTP:D-fructose-6-phosphate 1-phosphotransferase (rxn00556), EC 2.7.1.11
   UTP + D-fructose-6-phosphate -> UDP + D-fructose-1,6-bisphosphate  (cytosol)

58. UTP:Sedoheptulose 7-phosphate 1-phosphotransferase (rxn01347), EC 2.7.1.11
   UTP + Sedoheptulose7-phosphate -> UDP + Sedoheptulose 1,7-bisphosphate  (cytosol)

59. UDP-N-acetylglucosamine diphosphorylase (rxn09486), EC 2.7.7.23
   UTP + N-Acetyl-D-glucosamine1-phosphate <-> PPi + UDP-N-acetyl-D-galactosamine  (cytosol)

60. UDP-N-acetyl-D-galactosamine:D-glucuronyl-N-acetyl-1,3-beta-D- (rxn06741), EC 2.4.1.175
   UDP-N-acetyl-D-galactosamine + D-Glucuronyl-N-acetyl-1,3-beta-D-galactosaminylproteoglycan <-> UDP + N-Acetyl-beta-D-galactosaminyl-1,4-beta-D-glucuronyl-N-acetyl-1,3- beta-D-galactosaminylproteoglycan  (cytosol)

61. UDP-N-acetyl-D-galactosamine pyrophosphohydrolase (periplasm) (rxn09340), EC 3.6.1.45
   H2O + UDP-N-acetyl-D-galactosamine -> UMP + N-Acetyl-D-galactosamine 1-phosphate  (cytosol)

62. UDPMurAc(oyl-L-Ala-D-gamma-Glu-L-Lys-D-Ala-D-Ala):undecaprenyl- (rxn03902), EC 2.7.8.13
   Undecaprenylphosphate + UDP-N-acetylmuramoyl-L-alanyl-D-glutamyl-L-lysyl-D-alanyl-D-alanine <-> UMP + N-acetylmuramoyl-L-alanyl-D-glutamyl-L-lysyl-D-alanyl-D-alanine-diphosphoundecaprenol  (cytosol)

63. UDP-N-acetylglucosamine-N-acetylmuramyl-(pentapeptide)pyrophosphoryl-undecaprenol N-acetylglucosamine transferase (rxn03405), EC 2.4.1.227
   UDP-N-acetylglucosamine + N-acetylmuramoyl-L-alanyl-D-glutamyl-L-lysyl-D-alanyl-D-alanine-diphosphoundecaprenol <-> UDP + Undecaprenyl-diphospho-N-acetylmuramoyl-(N-acetylglucosamine)-L-alanyl-D-glutamyl-L-lysyl-D-alanyl-D-alanine  (cytosol)

64. Undecaprenyl-diphospho-N-acetylmuramoyl-(N-acetylglucosamine)- (rxn03406), EC 6.3.1.2
   ATP + NH3 + Undecaprenyl-diphospho-N-acetylmuramoyl-(N-acetylglucosamine)-L-alanyl-D-glutamyl-L-lysyl-D-alanyl-D-alanine -> ADP + Phosphate + H+ + Undecaprenyl-diphospho-N-acetylmuramoyl-(N-acetylglucosamine)-L-alanyl-D-glutaminyl-L-lysyl-D-alanyl-D-alanine  (cytosol)

65. N-acetyl-D-galactosamine 1-phosphatase (periplasm) (rxn08035), EC 3.1.3.10
   H2O + N-Acetyl-D-galactosamine 1-phosphate -> Phosphate + H+ + N-Acetyl-D-chondrosamine  (cytosol)

66. (S)-2-Aceto-2-hydroxybutanoate pyruvate-lyase (carboxylating) (rxn03194), EC 2.2.1.6
   2-Oxobutyrate + 2-Hydroxyethyl-ThPP -> TPP + 2-Aceto-2-hydroxybutanoate  (cytosol)

67. D-xylulose-5-phosphate:thiamin diphosphate (rxn04676), EC 2.2.1.1, 2.2.1.3
   TPP + D-Xylulose5-phosphate <-> Glyceraldehyde3-phosphate + 2-(1,2-Dihydroxyethyl)-TPP  (cytosol)

68. D-Sedoheptulose-7-phosphate:thiamin diphosphate (rxn04678), EC 2.2.1.1
   TPP + Sedoheptulose7-phosphate <-> ribose-5-phosphate + 2-(1,2-Dihydroxyethyl)-TPP  (cytosol)

69. thiamin diphosphatase, extracellular (rxn09632), EC 3.1.3.2
   2 H2O + TPP -> 2 Phosphate + 2 H+ + Thiamin  (cytosol)

70. CTP:Sedoheptulose 7-phosphate 1-phosphotransferase (rxn01346), EC 2.7.1.11
   CTP + Sedoheptulose7-phosphate -> CDP + Sedoheptulose 1,7-bisphosphate  (cytosol)

71. CTP:N-acylneuraminate cytidylyltransferase (rxn01892), EC 2.7.7.43
   CTP + N-Acylneuraminate -> PPi + CMP-N-acylneuraminate  (cytosol)

72. CDP-diacylglycerol synthetase (n-C12:0) (rxn08306), EC 2.7.7.41
   CTP + 1,2-didodecanoyl-sn-glycerol 3-phosphate <-> PPi + CDP-1,2-didodecanoylglycerol  (cytosol)

73. Phosphatidylglycerol synthase (n-C12:0) (rxn09108), EC 2.7.8.5
   Glycerol-3-phosphate + CDP-1,2-didodecanoylglycerol <-> CMP + Phosphatidylglycerophosphate didodecanoyl  (cytosol)

74. phosphatidylglycerol phosphate phosphatase (n-C14:0) (rxn09101), EC 3.1.3.27
   H2O + Phosphatidylglycerophosphate didodecanoyl -> Phosphate + H+ + Phosphatidylglycerol didodecanoyl  (cytosol)

75. Phospholipase A1 (phosphatidylglycerol, n-C12:0) (periplasm) (rxn09137), EC 3.1.1.32
   H2O + Phosphatidylglycerol didodecanoyl -> H+ + ddca + 2-Acyl-sn-glycero-3-phosphoglycerol dodecanoyl  (cytosol)

76. fatty-acid-CoA ligase (dodecanoate transport via vectoral Co-A coupling) (rxn08449), EC 6.2.1.3
   ATP + CoA + H+ + ddca -> PPi + AMP + Lauroyl-CoA  (cytosol)

77. Lysophospholipase L2 (2-acylglycerophosphoglycerol, n-C12:0) (rxn08845), EC 3.1.1.5
   H2O + 2-Acyl-sn-glycero-3-phosphoglycerol dodecanoyl -> H+ + ddca + Glycerophosphoglycerol  (cytosol)

78. Glycerophosphodiester phosphodiesterase (Glycerophosphoglycerol) (rxn08669), EC 3.1.4.46
   H2O + Glycerophosphoglycerol -> Glycerol-3-phosphate + Glycerol  (cytosol)

79. G3POA_BS (rxn05269), EC 2.3.1.15
   Glycerol-3-phosphate + 0.1 Palmitoyl-CoA + 0.03 strcoa + 0.03 Myristoyl-CoA + 0.07 fa11coa + 0.17 fa12coa + 0.01 fa1coa + 0.2 fa3coa + 0.34 fa4coa + 0.05 fa6coa <-> CoA + 0.01 1ag3p_BS  (cytosol)

80. glycerol-3-phosphate O-acyltransferase (rxn10410), EC 2.3.1.15
   Glycerol-3-phosphate + 0.1 Palmitoyl-CoA + 0.03 strcoa + 0.03 Myristoyl-CoA + 0.07 Iso-C17:0 CoA + 0.17 Anteiso-C17:0 CoA + 0.01 Iso-C14:0 CoA + 0.2 Iso-C15:0 CoA + 0.34 Anteiso-C15:0 CoA + 0.05 Iso-C16:0 CoA <-> CoA + 0.01 1ag3p_BS  (cytosol)

81. glycerol-3-phosphate acyltransferase (C12:0) (rxn08546), EC 2.3.1.15
   Glycerol-3-phosphate + Dodecanoyl-ACP -> ACP + 1-dodecanoyl-sn-glycerol 3-phosphate  (cytosol)

82. 1-tetradec-7-enoyl-sn-glycerol 3-phosphate O-acyltransferase (n-C14:1) (rxn08085), EC 2.3.1.51
   Tetradecenoyl-ACP + 1-tetradec-7-enoyl-sn-glycerol 3-phosphate <-> ACP + 1,2-ditetradec-7-enoyl-sn-glycerol 3-phosphate  (cytosol)

83. 1-octadec-7-enoyl-sn-glycerol 3-phosphate O-acyltransferase (n-C18:1) (rxn08089), EC 2.3.1.51
   Octadecenoyl-ACP + 1-octadec-11-enoyl-sn-glycerol 3-phosphate <-> ACP + 1,2-dioctadec-11-enoyl-sn-glycerol 3-phosphate  (cytosol)

84. glycerol-3-phosphate acyltransferase (C14:1) (rxn08548), EC 2.3.1.15
   Glycerol-3-phosphate + Tetradecenoyl-ACP <-> ACP + 1-tetradec-7-enoyl-sn-glycerol 3-phosphate  (cytosol)

85. glycerol-3-phosphate acyltransferase (C18:1) (rxn08552), EC 2.3.1.15
   Glycerol-3-phosphate + Octadecenoyl-ACP <-> ACP + 1-octadec-11-enoyl-sn-glycerol 3-phosphate  (cytosol)

86. Lysophospholipase L1 (2-acylglycerophosphotidate, n-C18:1) (periplasm) (rxn08802), EC 3.1.1.5
   H2O + 1-octadec-11-enoyl-sn-glycerol 3-phosphate -> H+ + Glycerol-3-phosphate + octadecenoate  (cytosol)

87. glycerol-3-phosphate acyltransferase (C14:0) (rxn08547), EC 2.3.1.15
   Glycerol-3-phosphate + Myristoyl-ACP -> ACP + 1-tetradecanoyl-sn-glycerol 3-phosphate  (cytosol)

88. 1-tetradecanoyl-sn-glycerol 3-phosphate O-acyltransferase (n-C14:0) (rxn08084), EC 2.3.1.51
   Myristoyl-ACP + 1-tetradecanoyl-sn-glycerol 3-phosphate -> ACP + 1,2-ditetradecanoyl-sn-glycerol 3-phosphate  (cytosol)

89. CDP-diacylglycerol synthetase (n-C14:0) (rxn08307), EC 2.7.7.41
   CTP + 1,2-ditetradecanoyl-sn-glycerol 3-phosphate <-> PPi + CDP-1,2-ditetradecanoylglycerol  (cytosol)

90. Phosphatidylglycerol synthase (n-C14:0) (rxn09109), EC 2.7.8.5
   Glycerol-3-phosphate + CDP-1,2-ditetradecanoylglycerol <-> CMP + Phosphatidylglycerophosphate ditetradecanoyl  (cytosol)

91. phosphatidylglycerol phosphate phosphatase (n-C14:0) (rxn09102), EC 3.1.3.27
   H2O + Phosphatidylglycerophosphate ditetradecanoyl -> Phosphate + H+ + Phosphatidylglycerol ditetradecanoyl  (cytosol)

92. Phospholipase A1 (phosphatidylglycerol, n-C14:0) (periplasm) (rxn09138), EC 3.1.1.32
   H2O + Phosphatidylglycerol ditetradecanoyl -> H+ + Myristic acid + 2-Acyl-sn-glycero-3-phosphoglycerol tetradecanoyl  (cytosol)

93. Lysophospholipase L2 (2-acylglycerophosphoglycerol, n-C14:0) (rxn08846), EC 3.1.1.5
   H2O + 2-Acyl-sn-glycero-3-phosphoglycerol tetradecanoyl -> H+ + Glycerophosphoglycerol + Myristic acid  (cytosol)

94. Phospholipase A2 (phosphatidylglycerol, n-C14:0) (periplasm) (rxn09159), EC 3.1.1.4
   H2O + Phosphatidylglycerol ditetradecanoyl -> H+ + Myristic acid + 1-Acyl-sn-glycero-3-phosphoglycerol tetradecanoyl  (cytosol)

95. Lysophospholipase L1 (2-acylglycerophosphoglycerol, n-C14:0) (periplasm) (rxn08811), EC 3.1.1.5
   H2O + 1-Acyl-sn-glycero-3-phosphoglycerol tetradecanoyl -> H+ + Glycerophosphoglycerol + Myristic acid  (cytosol)

96. Phosphatidylserine syntase (n-C14:0) (rxn09206), EC 2.7.8.8
   L-Serine + CDP-1,2-ditetradecanoylglycerol -> CMP + H+ + phosphatidylserine ditetradecanoyl  (cytosol)

97. Phosphatidylserine decarboxylase (n-C14:0) (rxn09198), EC 4.1.1.65
   2 H+ + phosphatidylserine ditetradecanoyl <-> CO2 + phosphatidylethanolamine ditetradecanoyl  (cytosol)

98. Phospholipase A1 (phosphatidylethanolamine, n-C14:0) (periplasm) (rxn09131), EC 3.1.1.32
   H2O + phosphatidylethanolamine ditetradecanoyl -> H+ + Myristic acid + 2-Acyl-sn-glycero-3-phosphoethanolamine tetradecanoyl  (cytosol)

99. Lysophospholipase L2 (2-acylglycerophosphoethanolamine, n-C14:0) (rxn08839), EC 3.1.1.5
   H2O + 2-Acyl-sn-glycero-3-phosphoethanolamine tetradecanoyl -> H+ + Glycerophosphoethanolamine + Myristic acid  (cytosol)

100. Phospholipase A2 (phosphatidylethanolamine, n-C14:0) (periplasm) (rxn09152), EC 3.1.1.4
   H2O + phosphatidylethanolamine ditetradecanoyl -> H+ + Myristic acid + 1-Acyl-sn-glycero-3-phosphoethanolamine tetradecanoyl  (cytosol)

101. Lysophospholipase L1 (2-acylglycerophosphoethanolamine, n-C14:0) (periplasm) (rxn08804), EC 3.1.1.5
   H2O + 1-Acyl-sn-glycero-3-phosphoethanolamine tetradecanoyl -> H+ + Glycerophosphoethanolamine + Myristic acid  (cytosol)

102. Phospholipase A1 (phosphatidate, n-C14:0) (periplasm) (rxn09124), EC 3.1.1.32
   H2O + 1,2-ditetradecanoyl-sn-glycerol 3-phosphate -> H+ + Myristic acid + 2-tetradecanoyl-sn-glycerol 3-phosphate  (cytosol)

103. Lysophospholipase L2 (2-acylglycerophosphotidate, n-C14:0) (rxn08818), EC 3.1.1.5
   H2O + 2-tetradecanoyl-sn-glycerol 3-phosphate -> H+ + Glycerol-3-phosphate + Myristic acid  (cytosol)

104. glycerol-3-phosphate acyltransferase (C16:0) (rxn08549), EC 2.3.1.15
   Glycerol-3-phosphate + Palmitoyl-ACP -> ACP + 1-hexadecanoyl-sn-glycerol 3-phosphate  (cytosol)

105. 1-hexadecanoyl-sn-glycerol 3-phosphate O-acyltransferase (n-C16:0) (rxn08086), EC 2.3.1.51
   Palmitoyl-ACP + 1-hexadecanoyl-sn-glycerol 3-phosphate -> ACP + 1,2-dihexadecanoyl-sn-glycerol 3-phosphate  (cytosol)

106. CDP-diacylglycerol synthetase (n-C16:0) (rxn08309), EC 2.7.7.41
   CTP + 1,2-dihexadecanoyl-sn-glycerol 3-phosphate <-> PPi + CDP-1,2-dihexadecanoylglycerol  (cytosol)

107. Phosphatidylglycerol synthase (n-C16:0) (rxn09111), EC 2.7.8.5
   Glycerol-3-phosphate + CDP-1,2-dihexadecanoylglycerol -> CMP + Phosphatidylglycerophosphate dihexadecanoyl  (cytosol)

108. phosphatidylglycerol phosphate phosphatase (n-C16:0) (rxn09104), EC 3.1.3.27
   H2O + Phosphatidylglycerophosphate dihexadecanoyl -> Phosphate + H+ + Phosphatidylglycerol dihexadecanoyl  (cytosol)

109. Phospholipase A1 (phosphatidylglycerol, n-C16:0) (periplasm) (rxn09140), EC 3.1.1.32
   H2O + Phosphatidylglycerol dihexadecanoyl -> H+ + Palmitate + 2-Acyl-sn-glycero-3-phosphoglycerol hexadecanoyl  (cytosol)

110. Lysophospholipase L2 (2-acylglycerophosphoglycerol, n-C16:0) (rxn08848), EC 3.1.1.5
   H2O + 2-Acyl-sn-glycero-3-phosphoglycerol hexadecanoyl -> H+ + Palmitate + Glycerophosphoglycerol  (cytosol)

111. Phospholipase A2 (phosphatidylglycerol, n-C16:0) (periplasm) (rxn09161), EC 3.1.1.4
   H2O + Phosphatidylglycerol dihexadecanoyl -> H+ + Palmitate + 1-Acyl-sn-glycero-3-phosphoglycerol hexadecanoyl  (cytosol)

112. Lysophospholipase L1 (2-acylglycerophosphoglycerol, n-C16:0) (periplasm) (rxn08813), EC 3.1.1.5
   H2O + 1-Acyl-sn-glycero-3-phosphoglycerol hexadecanoyl -> H+ + Palmitate + Glycerophosphoglycerol  (cytosol)

113. Phosphatidylserine syntase (n-C16:0) (rxn09208), EC 2.7.8.8
   L-Serine + CDP-1,2-dihexadecanoylglycerol -> CMP + H+ + phosphatidylserine dihexadecanoyl  (cytosol)

114. Phosphatidylserine decarboxylase (n-C16:0) (rxn09200), EC 4.1.1.65
   2 H+ + phosphatidylserine dihexadecanoyl <-> CO2 + phosphatidylethanolamine dihexadecanoyl  (cytosol)

115. Phospholipase A1 (phosphatidylethanolamine, n-C16:0) (periplasm) (rxn09133), EC 3.1.1.32
   H2O + phosphatidylethanolamine dihexadecanoyl -> H+ + Palmitate + 2-Acyl-sn-glycero-3-phosphoethanolamine (n-C16:0)  (cytosol)

116. Lysophospholipase L2 (2-acylglycerophosphoethanolamine, n-C16:0) (rxn08841), EC 3.1.1.5
   H2O + 2-Acyl-sn-glycero-3-phosphoethanolamine (n-C16:0) -> H+ + Palmitate + Glycerophosphoethanolamine  (cytosol)

117. Phospholipase A2 (phosphatidylethanolamine, n-C16:0) (periplasm) (rxn09154), EC 3.1.1.4
   H2O + phosphatidylethanolamine dihexadecanoyl -> H+ + Palmitate + 1-Acyl-sn-glycero-3-phosphoethanolamine hexadecanoyl  (cytosol)

118. Lysophospholipase L1 (2-acylglycerophosphoethanolamine, n-C16:0) (periplasm) (rxn08806), EC 3.1.1.5
   H2O + 1-Acyl-sn-glycero-3-phosphoethanolamine hexadecanoyl -> H+ + Palmitate + Glycerophosphoethanolamine  (cytosol)

119. Phospholipase A1 (phosphatidate, n-C16:0) (periplasm) (rxn09126), EC 3.1.1.32
   H2O + 1,2-dihexadecanoyl-sn-glycerol 3-phosphate -> H+ + Palmitate + 2-hexadecanoyl-sn-glycerol 3-phosphate  (cytosol)

120. Lysophospholipase L2 (2-acylglycerophosphotidate, n-C16:0) (rxn08820), EC 3.1.1.5
   H2O + 2-hexadecanoyl-sn-glycerol 3-phosphate -> H+ + Glycerol-3-phosphate + Palmitate  (cytosol)

121. glycerol-3-phosphate acyltransferase (C16:1) (rxn08550), EC 2.3.1.15
   Glycerol-3-phosphate + Hexadecenoyl-ACP -> ACP + 1-hexadec-9-enoyl-sn-glycerol 3-phosphate  (cytosol)

122. 1-hexadec-7-enoyl-sn-glycerol 3-phosphate O-acyltransferase (n-C16:1) (rxn08087), EC 2.3.1.51
   Hexadecenoyl-ACP + 1-hexadec-9-enoyl-sn-glycerol 3-phosphate -> ACP + 1,2-dihexadec-9-enoyl-sn-glycerol 3-phosphate  (cytosol)

123. CDP-diacylglycerol synthetase (n-C16:1) (rxn08310), EC 2.7.7.41
   CTP + 1,2-dihexadec-9-enoyl-sn-glycerol 3-phosphate <-> PPi + CDP-1,2-dihexadec-9-enoylglycerol  (cytosol)

124. Phosphatidylglycerol synthase (n-C16:1) (rxn09112), EC 2.7.8.5
   Glycerol-3-phosphate + CDP-1,2-dihexadec-9-enoylglycerol <-> CMP + Phosphatidylglycerophosphate dihexadec-9-enoyl  (cytosol)

125. phosphatidylglycerol phosphate phosphatase (n-C16:1) (rxn09105), EC 3.1.3.27
   H2O + Phosphatidylglycerophosphate dihexadec-9-enoyl -> Phosphate + H+ + Phosphatidylglycerol dihexadec-9-enoyl  (cytosol)

126. Phospholipase A1 (phosphatidylglycerol, n-C16:1) (periplasm) (rxn09141), EC 3.1.1.32
   H2O + Phosphatidylglycerol dihexadec-9-enoyl -> H+ + hexadecenoate + 2-Acyl-sn-glycero-3-phosphoglycerol hexadec-9-enoyl  (cytosol)

127. fatty-acid-CoA ligase (hexadecenoate transport via vectoral Co-A coupling) (rxn08453), EC 6.2.1.3
   ATP + CoA + H+ + hexadecenoate -> PPi + AMP + Hexadecenoyl-CoA  (cytosol)

128. Lysophospholipase L2 (2-acylglycerophosphoglycerol, n-C16:1) (rxn08849), EC 3.1.1.5
   H2O + 2-Acyl-sn-glycero-3-phosphoglycerol hexadec-9-enoyl -> H+ + Glycerophosphoglycerol + hexadecenoate  (cytosol)

129. Phospholipase A2 (phosphatidylglycerol, n-C16:1) (periplasm) (rxn09162), EC 3.1.1.4
   H2O + Phosphatidylglycerol dihexadec-9-enoyl -> H+ + hexadecenoate + 1-Acyl-sn-glycero-3-phosphoglycerol hexadec-9-enoyl  (cytosol)

130. Lysophospholipase L1 (2-acylglycerophosphoglycerol, n-C16:1) (periplasm) (rxn08814), EC 3.1.1.5
   H2O + 1-Acyl-sn-glycero-3-phosphoglycerol hexadec-9-enoyl -> H+ + Glycerophosphoglycerol + hexadecenoate  (cytosol)

131. Phosphatidylserine syntase (n-C16:1) (rxn09209), EC 2.7.8.8
   L-Serine + CDP-1,2-dihexadec-9-enoylglycerol -> CMP + H+ + phosphatidylserine dihexadec-9-enoyl  (cytosol)

132. Phosphatidylserine decarboxylase (n-C16:1) (rxn09201), EC 4.1.1.65
   2 H+ + phosphatidylserine dihexadec-9-enoyl <-> CO2 + phosphatidylethanolamine dihexadec-9enoyl  (cytosol)

133. Phospholipase A1 (phosphatidylethanolamine, n-C16:1) (periplasm) (rxn09134), EC 3.1.1.32
   H2O + phosphatidylethanolamine dihexadec-9enoyl -> H+ + hexadecenoate + 2-Acyl-sn-glycero-3-phosphoethanolamine hexadec-9-enoyl  (cytosol)

134. Lysophospholipase L2 (2-acylglycerophosphoethanolamine, n-C16:1) (rxn08842), EC 3.1.1.5
   H2O + 2-Acyl-sn-glycero-3-phosphoethanolamine hexadec-9-enoyl -> H+ + Glycerophosphoethanolamine + hexadecenoate  (cytosol)

135. Phospholipase A2 (phosphatidylethanolamine, n-C16:1) (periplasm) (rxn09155), EC 3.1.1.4
   H2O + phosphatidylethanolamine dihexadec-9enoyl -> H+ + hexadecenoate + 1-Acyl-sn-glycero-3-phosphoethanolamine hexadec-9-enoyl  (cytosol)

136. Lysophospholipase L1 (2-acylglycerophosphoethanolamine, n-C16:1) (periplasm) (rxn08807), EC 3.1.1.5
   H2O + 1-Acyl-sn-glycero-3-phosphoethanolamine hexadec-9-enoyl -> H+ + Glycerophosphoethanolamine + hexadecenoate  (cytosol)

137. Phospholipase A1 (phosphatidate, n-C16:1) (periplasm) (rxn09127), EC 3.1.1.32
   H2O + 1,2-dihexadec-9-enoyl-sn-glycerol 3-phosphate -> H+ + hexadecenoate + 2-hexadec-9-enoyl-sn-glycerol 3-phosphate  (cytosol)

138. Lysophospholipase L2 (2-acylglycerophosphotidate, n-C16:1) (rxn08821), EC 3.1.1.5
   H2O + 2-hexadec-9-enoyl-sn-glycerol 3-phosphate -> H+ + Glycerol-3-phosphate + hexadecenoate  (cytosol)

139. glycerol-3-phosphate acyltransferase (C18:0) (rxn08551), EC 2.3.1.15
   Glycerol-3-phosphate + Octadecanoyl-ACP -> ACP + 1-octadecanoyl-sn-glycerol 3-phosphate  (cytosol)

140. 1-octadecanoyl-sn-glycerol 3-phosphate O-acyltransferase (n-C18:0) (rxn08088), EC 2.3.1.51
   Octadecanoyl-ACP + 1-octadecanoyl-sn-glycerol 3-phosphate -> ACP + 1,2-dioctadecanoyl-sn-glycerol 3-phosphate  (cytosol)

141. CDP-diacylglycerol synthetase (n-C18:0) (rxn08311), EC 2.7.7.41
   CTP + 1,2-dioctadecanoyl-sn-glycerol 3-phosphate <-> PPi + CDP-1,2-dioctadecanoylglycerol  (cytosol)

142. Phosphatidylglycerol synthase (n-C18:0) (rxn09113), EC 2.7.8.5
   Glycerol-3-phosphate + CDP-1,2-dioctadecanoylglycerol <-> CMP + Phosphatidylglycerophosphate dioctadecanoyl  (cytosol)

143. phosphatidylglycerol phosphate phosphatase (n-C18:0) (rxn09106), EC 3.1.3.27
   H2O + Phosphatidylglycerophosphate dioctadecanoyl -> Phosphate + H+ + Phosphatidylglycerol dioctadecanoyl  (cytosol)

144. Phospholipase A1 (phosphatidylglycerol, n-C18:0) (periplasm) (rxn09142), EC 3.1.1.32
   H2O + Phosphatidylglycerol dioctadecanoyl -> H+ + ocdca + 2-Acyl-sn-glycero-3-phosphoglycerol octadecanoyl  (cytosol)

145. fatty-acid-CoA ligase (octadecanoate transport via vectoral Co-A coupling) (rxn08454), EC 6.2.1.3
   ATP + CoA + H+ + ocdca -> PPi + AMP + strcoa  (cytosol)

146. stearoyl-1-acylglycerol-3-phosphate O-acyltransferase (rxn10213), EC 2.3.1.51
   strcoa + 1-octadecanoyl-sn-glycerol 3-phosphate -> CoA + 1,2-dioctadecanoyl-sn-glycerol 3-phosphate  (cytosol)

147. Phospholipase A1 (phosphatidate, n-C18:0) (periplasm) (rxn09128), EC 3.1.1.32
   H2O + 1,2-dioctadecanoyl-sn-glycerol 3-phosphate -> H+ + ocdca + 2-octadecanoyl-sn-glycerol 3-phosphate  (cytosol)

148. Phospholipase A2 (phosphatidylethanolamine, n-C18:0) (periplasm) (rxn09156), EC 3.1.1.4
   H2O + phosphatidylethanolamine dioctadecanoyl <-> 3 H+ + ocdca + L-2-Lysophosphatidylethanolamine  (cytosol)

149. Lysophospholipase L1 (2-acylglycerophosphoethanolamine, n-C18:0) (periplasm) (rxn08808), EC 3.1.1.5
   H2O + H+ + L-2-Lysophosphatidylethanolamine -> Glycerophosphoethanolamine + ocdca  (cytosol)

150. Lysophospholipase L1 (2-acylglycerophosphoethanolamine, n-C18:1) (periplasm) (rxn08809), EC 3.1.1.5
   H2O + L-2-Lysophosphatidylethanolamine -> H+ + Glycerophosphoethanolamine + octadecenoate  (cytosol)

151. fatty-acid-CoA ligase (octadecenoate transport via vectoral Co-A coupling) (rxn08455), EC 6.2.1.3
   ATP + CoA + H+ + octadecenoate -> PPi + AMP + Octadecenoyl-CoA  (cytosol)

152. Lysophospholipase L2 (2-acylglycerophosphotidate, n-C18:0) (rxn08822), EC 3.1.1.5
   H2O + 2-octadecanoyl-sn-glycerol 3-phosphate -> H+ + Glycerol-3-phosphate + ocdca  (cytosol)

153. Phosphatidylglycerol synthase (n-C14:1) (rxn09110), EC 2.7.8.5
   Glycerol-3-phosphate + CDP-1,2-ditetradec-7-enoylglycerol <-> CMP + Phosphatidylglycerophosphate ditetradec-7-enoyl  (cytosol)

154. phosphatidylglycerol phosphate phosphatase (n-C14:1) (rxn09103), EC 3.1.3.27
   H2O + Phosphatidylglycerophosphate ditetradec-7-enoyl -> Phosphate + H+ + Phosphatidylglycerol ditetradec-7-enoyl  (cytosol)

155. Phospholipase A1 (phosphatidylglycerol, n-C14:1) (periplasm) (rxn09139), EC 3.1.1.32
   H2O + Phosphatidylglycerol ditetradec-7-enoyl -> H+ + tetradecenoate + 2-Acyl-sn-glycero-3-phosphoglycerol tetradec-7-enoyl  (cytosol)

156. fatty-acid-CoA ligase (tetradecenoate transport via vectoral Co-A coupling) (rxn08451), EC 6.2.1.3
   ATP + CoA + H+ + tetradecenoate -> PPi + AMP + Tetradecenoyl-CoA  (cytosol)

157. Lysophospholipase L2 (2-acylglycerophosphoglycerol, n-C14:1) (rxn08847), EC 3.1.1.5
   H2O + 2-Acyl-sn-glycero-3-phosphoglycerol tetradec-7-enoyl -> H+ + Glycerophosphoglycerol + tetradecenoate  (cytosol)

158. Phospholipase A2 (phosphatidylglycerol, n-C14:1) (periplasm) (rxn09160), EC 3.1.1.4
   H2O + Phosphatidylglycerol ditetradec-7-enoyl -> H+ + tetradecenoate + 1-Acyl-sn-glycero-3-phosphoglycerol tetradec-7-enoyl  (cytosol)

159. Lysophospholipase L1 (2-acylglycerophosphoglycerol, n-C14:1) (periplasm) (rxn08812), EC 3.1.1.5
   H2O + 1-Acyl-sn-glycero-3-phosphoglycerol tetradec-7-enoyl -> H+ + Glycerophosphoglycerol + tetradecenoate  (cytosol)

160. Phosphatidylglycerol synthase (n-C18:1) (rxn09114), EC 2.7.8.5
   Glycerol-3-phosphate + CDP-1,2-dioctadec-11-enoylglycerol <-> CMP + Phosphatidylglycerophosphate dioctadec-11-enoyl  (cytosol)

161. phosphatidylglycerol phosphate phosphatase (n-C18:1) (rxn09107), EC 3.1.3.27
   H2O + Phosphatidylglycerophosphate dioctadec-11-enoyl -> Phosphate + H+ + Phosphatidylglycerol dioctadec-11-enoyl  (cytosol)

162. Phospholipase A1 (phosphatidylglycerol, n-C18:1) (periplasm) (rxn09143), EC 3.1.1.32
   H2O + Phosphatidylglycerol dioctadec-11-enoyl -> H+ + octadecenoate + 2-Acyl-sn-glycero-3-phosphoglycerol octadec-11-enoyl  (cytosol)

163. Lysophospholipase L2 (2-acylglycerophosphoglycerol, n-C18:1) (rxn08851), EC 3.1.1.5
   H2O + 2-Acyl-sn-glycero-3-phosphoglycerol octadec-11-enoyl -> H+ + Glycerophosphoglycerol + octadecenoate  (cytosol)

164. Phospholipase A2 (phosphatidylglycerol, n-C18:1) (periplasm) (rxn09164), EC 3.1.1.4
   H2O + Phosphatidylglycerol dioctadec-11-enoyl -> H+ + octadecenoate + 1-Acyl-sn-glycero-3-phosphoglycerol octadec-11-enoyl  (cytosol)

165. Lysophospholipase L1 (2-acylglycerophosphoglycerol, n-C18:1) (periplasm) (rxn08816), EC 3.1.1.5
   H2O + 1-Acyl-sn-glycero-3-phosphoglycerol octadec-11-enoyl -> H+ + Glycerophosphoglycerol + octadecenoate  (cytosol)

166. palmitoyl-glycerol-3-phosphate O-acyltransferase (rxn10202), EC 2.3.1.15
   Glycerol-3-phosphate + Palmitoyl-CoA -> CoA + 1-hexadecanoyl-sn-glycerol 3-phosphate  (cytosol)

167. Lysophospholipase L1 (2-acylglycerophosphotidate, n-C16:0) (periplasm) (rxn08799), EC 3.1.1.5
   H2O + 1-hexadecanoyl-sn-glycerol 3-phosphate -> H+ + Glycerol-3-phosphate + Palmitate  (cytosol)

168. myristoyl-glycerol-3-phosphate O-acyltransferase (rxn10203), EC 2.3.1.15
   Glycerol-3-phosphate + Myristoyl-CoA -> CoA + 1-tetradecanoyl-sn-glycerol 3-phosphate  (cytosol)

169. Lysophospholipase L1 (2-acylglycerophosphotidate, n-C14:0) (periplasm) (rxn08797), EC 3.1.1.5
   H2O + 1-tetradecanoyl-sn-glycerol 3-phosphate -> H+ + Glycerol-3-phosphate + Myristic acid  (cytosol)

170. isoheptadecanoyl-glycerol-3-phosphate O-acyltransferase (rxn10205), EC 2.3.1.15
   Glycerol-3-phosphate + fa11coa -> CoA + 1-isoheptadecanoyl-sn-glycerol 3-phosphate  (cytosol)

171. isoheptadecanoyl-1-acylglycerol-3-phosphate O-acyltransferase (rxn10214), EC 2.3.1.51
   fa11coa + 1-isoheptadecanoyl-sn-glycerol 3-phosphate -> CoA + 1,2-diisoheptadecanoyl-sn-glycerol 3-phosphate  (cytosol)

172. isoheptadecanoyl-phosphatidate cytidylyltransferase (rxn10220), EC 2.7.7.41
   CTP + 1,2-diisoheptadecanoyl-sn-glycerol 3-phosphate <-> PPi + CDP-1,2-diisoheptadecanoylglycerol  (cytosol)

173. isoheptadecanoyl-CDPdiacylglycerol-serine O-phosphatidyltransferase (rxn10226), EC 2.7.8.8
   L-Serine + CDP-1,2-diisoheptadecanoylglycerol -> CMP + H+ + Diisoheptadecanoylphosphatidylserine  (cytosol)

174. isoheptadecanoyl-CDPdiacylglycerol:sn-glycerol-3-phosphate 3-phosphatidyltransferase (rxn10259), EC 2.7.8.5
   Glycerol-3-phosphate + CDP-1,2-diisoheptadecanoylglycerol -> CMP + Diisoheptadecanoylphosphatidylglycerophosphate  (cytosol)

175. isoheptadecanoyl-Phosphatidylglycerophosphate phosphohydrolase (rxn10265), EC 3.1.3.27
   H2O + Diisoheptadecanoylphosphatidylglycerophosphate -> Phosphate + H+ + Diisoheptadecanoylphosphatidylglycerol  (cytosol)

176. anteisoheptadecanoyl-glycerol-3-phosphate O-acyltransferase (rxn10206), EC 2.3.1.15
   Glycerol-3-phosphate + fa12coa -> CoA + 1-anteisoheptadecanoyl-sn-glycerol 3-phosphate  (cytosol)

177. anteisoheptadecanoyl-1-acylglycerol-3-phosphate O-acyltransferase (rxn10215), EC 2.3.1.51
   fa12coa + 1-anteisoheptadecanoyl-sn-glycerol 3-phosphate -> CoA + 1,2-dianteisoheptadecanoyl-sn-glycerol 3-phosphate  (cytosol)

178. anteisoheptadecanoyl-phosphatidate cytidylyltransferase (rxn10221), EC 2.7.7.41
   CTP + 1,2-dianteisoheptadecanoyl-sn-glycerol 3-phosphate <-> PPi + CDP-1,2-dianteisoheptadecanoylglycerol  (cytosol)

179. anteisoheptadecanoyl-CDPdiacylglycerol-serine O-phosphatidyltransferase (rxn10227), EC 2.7.8.8
   L-Serine + CDP-1,2-dianteisoheptadecanoylglycerol -> CMP + H+ + Dianteisoheptadecanoylphosphatidylserine  (cytosol)

180. anteisoheptadecanoyl-CDPdiacylglycerol:sn-glycerol-3-phosphate 3-phosphatidyltransferase (rxn10260), EC 2.7.8.5
   Glycerol-3-phosphate + CDP-1,2-dianteisoheptadecanoylglycerol -> CMP + Dianteisoheptadecanoylphosphatidylglycerophosphate  (cytosol)

181. anteisoheptadecanoyl-Phosphatidylglycerophosphate phosphohydrolase (rxn10266), EC 3.1.3.27
   H2O + Dianteisoheptadecanoylphosphatidylglycerophosphate -> Phosphate + H+ + Dianteisoheptadecanoylphosphatidylglycerol  (cytosol)